One subsystem of Path2Models BMID000000141413, a genome-scale metabolic model of Francisella tularensis subsp. tularensis TI0902: 9 reactions and 5 genes.
The model assigns no subsystems; reactions are grouped by the KEGG pathway of their KEGG reaction, so a group may be only a fragment of its pathway. Arrows are two-way because the pipeline did not curate directions.

reaction | equation | compartment | EC | gene rule | PMID
ATP:pyridoxal 5'-phosphotransferase | H(+) + pyridoxamine 5'-phosphate(1-) + ADP ⇌ ATP + pyridoxaminium(1+) | intracellular | 2.7.1.35 | FTV_0267 | -
pyridoxamine-5'-phosphate phosphohydrolase | H2O + pyridoxamine 5'-phosphate(1-) ⇌ pyridoxaminium(1+) + phosphate | intracellular | 3.1.3.74 | FTV_0267 | -
ATP:pyridoxine 5'-phosphotransferase | H(+) + pyridoxine 5'-phosphate(2-) + ADP ⇌ ATP + pyridoxine | intracellular | 2.7.1.-, 2.7.1.35 | FTV_0267 | -
pyridoxine-5'-phosphate phosphohydrolase | H2O + pyridoxine 5'-phosphate(2-) ⇌ pyridoxine + phosphate | intracellular | 3.1.3.74 | FTV_0267 | -
O-Phospho-4-hydroxy-L-threonine phospho-lyase (adding water) | H2O + 4-(phosphonooxy)-L-threonine ⇌ 4-hydroxy-L-threonine + phosphate | intracellular | 4.2.3.1 | FTV_0397 | -
O-Phospho-4-hydroxy-L-threonine:2-oxoglutarate aminotransferase | 2-oxoglutarate + 4-(phosphonooxy)-L-threonine ⇌ (R)-3-hydroxy-2-oxo-4-(phosphonatoooxy)butanoate + L-glutamate | intracellular | 2.6.1.52 | FTV_0523 | -
Pyridoxal 5-phosphate synthase | H(+) + pyridoxal 5'-phosphate + 3 H2O + L-glutamate + phosphate ⇌ D-ribulose 5-phosphate(2-) + L-glutamine zwitterion + D-glyceraldehyde 3-phosphate | intracellular | 4.3.3.6 | FTV_0478 or FTV_0477 | -
ATP:pyridoxal 5'-phosphotransferase | H(+) + pyridoxal 5'-phosphate + ADP ⇌ ATP + pyridoxal | intracellular | 2.7.1.35 | FTV_0267 | -
pyridoxal-5'-phosphate phosphohydrolase | pyridoxal + phosphate ⇌ pyridoxal 5'-phosphate + H2O | intracellular | 3.1.3.74 | FTV_0267 | -

Genes: FTV_0478, FTV_0477, FTV_0267, FTV_0397, FTV_0523

Subsystem: Vitamin B6 metabolism